Aminoacyl-tRNA biosynthesis in Streptobacillus moniliformis (strain ATCC 14647 / DSM 12112 / NCTC 10651 / 9901)
Subsystem of Path2Models BMID000000140331, a genome-scale metabolic model of Streptobacillus moniliformis (strain ATCC 14647 / DSM 12112 / NCTC 10651 / 9901). It holds 26 reactions and 49 genes.
The model assigns no subsystems; reactions are grouped by the KEGG pathway of their KEGG reaction, so a group may be only a fragment of its pathway. Arrows are two-way because the pipeline did not curate directions.

1. 10-Formyltetrahydrofolate:L-methionyl-tRNA N-formyltransferase (MNXR55425_i), EC 2.1.2.9
   (6S)-5,6,7,8-tetrahydrofolate + N-formylmethionyl-tRNA(fMet) <-> 10-formyltetrahydrofolate(2-) + Met-tRNA(Met)  (intracellular)
   Genes: fmt [Smon_0373]

2. L-Methionine:tRNAMet ligase (AMP-forming) (MNXR48613_i), EC 6.1.1.10
   H(+) + diphosphate(3-) + AMP + Met-tRNA(Met) <-> ATP + L-methionine zwitterion + tRNA(Met)  (intracellular)
   Genes: metG [Smon_0988] or MetaCyc_GHY8_1018_MONOMER

3. L-Cysteine:tRNA(Cys) ligase (AMP-forming) (MNXR55176_i), EC 6.1.1.16
   H(+) + ATP + L-cysteine zwitterion + tRNA(Cys) <-> diphosphate(3-) + AMP + L-cysteinyl-tRNA(Cys)  (intracellular)
   Genes: cysS [Smon_0635] or SMON_RS05055 [Smon_1000] or MetaCyc_GHY8_663_MONOMER

4. L-glutamate:tRNA(Glu) ligase (AMP-forming) (MNXR48752_i), EC 6.1.1.17, 6.1.1.24
   ATP + L-glutamate + tRNA(Glu) <-> diphosphate(3-) + AMP + L-glutamyl-tRNA(Glu)  (intracellular)
   Genes: gltX [Smon_0211] or MetaCyc_GHY8_214_MONOMER

5. Glu-tRNA(Gln):L-glutamine amido-ligase(ADP-forming) (MNXR59559_i), EC 6.3.5.7
   H2O + ATP + L-glutamine zwitterion + L-glutamyl-tRNA(Glu) <-> 2 H(+) + ADP + L-glutamate + Gln-tRNA(Gln) + phosphate  (intracellular)
   Genes: gatC [Smon_0367] or gatA [Smon_0368] or gatB [Smon_0369] or MetaCyc_GHY8_381_MONOMER or MetaCyc_GHY8_383_MONOMER

6. L-Glutamine:tRNA(Gln) ligase (AMP-forming) (MNXR35885_i), EC 6.1.1.18
   H(+) + diphosphate(3-) + AMP + Gln-tRNA(Gln) <-> ATP + L-glutamine zwitterion + tRNA(Gln)  (intracellular)

7. Asp-tRNA(Asn):L-glutamine amido-ligase (ADP-forming) (MNXR36000_i), EC 6.3.5.6
   H2O + ATP + L-glutamine zwitterion + L-aspartyl-tRNA(Asn) <-> 2 H(+) + ADP + L-glutamate + Asn-tRNA(Asn) + phosphate  (intracellular)
   Genes: gatC [Smon_0367] or gatA [Smon_0368] or gatB [Smon_0369] or MetaCyc_GHY8_381_MONOMER or MetaCyc_GHY8_383_MONOMER

8. L-Asparagine:tRNA(Asn) ligase (AMP-forming) (MNXR48605_i), EC 6.1.1.22
   H(+) + diphosphate(3-) + AMP + Asn-tRNA(Asn) <-> L-asparagine zwitterion + ATP + tRNA(Asn)  (intracellular)
   Genes: asnS [Smon_0431] or MetaCyc_GHY8_450_MONOMER

9. L-Aspartate:tRNAAsp ligase (AMP-forming) (MNXR48604_i), EC 6.1.1.-, 6.1.1.23
   ATP + L-aspartate(1-) + tRNA(Asn) <-> diphosphate(3-) + AMP + L-aspartyl-tRNA(Asn)  (intracellular)
   Genes: MetaCyc_GHY8_450_MONOMER

10. L-Aspartate:tRNA(Asp) ligase (AMP-forming) (MNXR55086_i), EC 6.1.1.12, 6.1.1.23
   ATP + L-aspartate(1-) + tRNA(Asp) <-> diphosphate(3-) + AMP + L-aspartyl-tRNA(Asn)  (intracellular)
   Genes: aspS [Smon_1067] or MetaCyc_GHY8_1101_MONOMER

11. L-Isoleucine:tRNA(Ile) ligase (AMP-forming) (MNXR48610_i), EC 6.1.1.5
   H(+) + diphosphate(3-) + AMP + L-isoleucyl-tRNA(Ile) <-> L-isoleucine zwitterion + ATP + tRNA(Ile)  (intracellular)
   Genes: ileS [Smon_1094] or MetaCyc_GHY8_1128_MONOMER

12. L-Histidine:tRNA(His) ligase (AMP-forming) (MNXR48609_i), EC 6.1.1.21
   H(+) + diphosphate(3-) + AMP + L-histidyl-tRNA(His) <-> L-histidine zwitterion + ATP + tRNA(His)  (intracellular)
   Genes: hisS [Smon_1068] or MetaCyc_GHY8_1102_MONOMER

13. L-Phenylalanine:tRNA(Ala) ligase (AMP-forming) (MNXR48614_i), EC 6.1.1.20
   H(+) + diphosphate(3-) + AMP + L-phenylalanyl-tRNA(Phe) <-> ATP + tRNA(Phe) + L-phenylalanine  (intracellular)
   Genes: pheT [Smon_1254] or pheS [Smon_1255] or MetaCyc_GHY8_1302_MONOMER or MetaCyc_GHY8_1303_MONOMER

14. L-Arginine:tRNA(Arg) ligase (AMP-forming) (MNXR48603_i), EC 6.1.1.19
   2 H(+) + diphosphate(3-) + AMP + Arg-tRNA(Arg) <-> ATP + L-argininium(1+) + tRNA(Arg)  (intracellular)
   Genes: argS [Smon_0333] or MetaCyc_GHY8_347_MONOMER

15. glycine:tRNA(Gly) ligase (AMP-forming) (MNXR48608_i), EC 6.1.1.14
   H(+) + diphosphate(3-) + AMP + glycyl-tRNA(Gly) <-> glycine + ATP + tRNA(Gly)  (intracellular)
   Genes: glyS [Smon_1091] or glyQ [Smon_1092] or MetaCyc_GHY8_1125_MONOMER or MetaCyc_GHY8_1126_MONOMER

16. L-Serine:tRNA(Ser) ligase (AMP-forming) (MNXR48615_i), EC 6.1.1.11
   H(+) + diphosphate(3-) + AMP + L-seryl-tRNA(Ser) <-> ATP + L-serine + tRNA(Ser)  (intracellular)
   Genes: serS [Smon_0022] or MetaCyc_GHY8_22_MONOMER

17. L-serine:tRNASec ligase (AMP-forming) (MNXR60695_i), EC 6.1.1.11
   H(+) + ATP + L-serine + tRNA(Sec) <-> diphosphate(3-) + AMP + L-seryl-tRNA(Sec)  (intracellular)
   Genes: serS [Smon_0022] or MetaCyc_GHY8_22_MONOMER

18. L-Valine:tRNAVal ligase (AMP-forming) (MNXR50045_i), EC 6.1.1.9
   H(+) + diphosphate(3-) + AMP + L-valyl-tRNA(Val) <-> L-valine zwitterion + ATP + tRNA(Val)  (intracellular)
   Genes: SMON_RS01185 [Smon_0236] or MetaCyc_GHY8_244_MONOMER

19. L-Alanine:tRNA(Ala) ligase (AMP-forming) (MNXR39686_i), EC 6.1.1.7
   H(+) + diphosphate(3-) + AMP + Ala-tRNA(Ala) <-> ATP + L-alanine zwitterion + tRNA(Ala)  (intracellular)
   Genes: alaS [Smon_0418] or MetaCyc_GHY8_432_MONOMER

20. L-Lysine:tRNALys ligase (AMP-forming) (MNXR55679_i), EC 6.1.1.6
   H(+) + ATP + L-lysinium(1+) + MNXM95609 <-> diphosphate(3-) + AMP + L-lysyl-tRNA(Lys)  (intracellular)
   Genes: lysS [Smon_1034] or MetaCyc_GHY8_1068_MONOMER

21. L-Leucine:tRNA(Leu) ligase (AMP-forming) (MNXR48611_i), EC 6.1.1.4
   H(+) + diphosphate(3-) + AMP + Leu-tRNA(Leu) <-> L-leucine zwitterion + ATP + tRNA(Leu)  (intracellular)
   Genes: leuS [Smon_0349] or MetaCyc_GHY8_363_MONOMER

22. L-Threonine:tRNA(Thr) ligase (AMP-forming) (MNXR48616_i), EC 6.1.1.3
   H(+) + diphosphate(3-) + AMP + L-threonyl-tRNA(Thr) <-> L-threonine zwitterion + ATP + tRNA(Thr)  (intracellular)
   Genes: thrS [Smon_0392] or MetaCyc_GHY8_406_MONOMER

23. L-Tryptophan -tRNA(Trp) ligase (AMP-forming) (MNXR48617_i), EC 6.1.1.2
   H(+) + diphosphate(3-) + AMP + L-tryptophyl-tRNA(Trp) <-> ATP + tRNA(Trp) + L-tryptophan zwitterion  (intracellular)
   Genes: trpS [Smon_0405] or MetaCyc_GHY8_419_MONOMER

24. L-Tyrosine:tRNA(Tyr) ligase (AMP-forming) (MNXR39679_i), EC 6.1.1.1
   H(+) + diphosphate(3-) + AMP + L-tyrosyl-tRNA(Tyr) <-> ATP + L-tyrosine zwitterion + tRNA(Tyr)  (intracellular)
   Genes: tyrS [Smon_0708] or MetaCyc_GHY8_738_MONOMER

25. L-proline:tRNA(Pro) ligase (AMP-forming) (MNXR39691_i), EC 6.1.1.15
   H(+) + diphosphate(3-) + AMP + L-prolyl-tRNA(Pro) <-> L-proline + ATP + tRNA(Pro)  (intracellular)
   Genes: SMON_RS01660 [Smon_0325] or MetaCyc_GHY8_339_MONOMER

26. L-Glutamate:tRNA(Gln) ligase (AMP-forming) (MNXR59509_i), EC 6.1.1.24
   H(+) + ATP + tRNA(Gln) + L-glutamate <-> diphosphate(3-) + AMP + L-glutamyl-tRNA(Glu)  (intracellular)
   Genes: MetaCyc_GHY8_214_MONOMER

Genes: fmt, gltX, MetaCyc_GHY8_214_MONOMER, ileS, MetaCyc_GHY8_1128_MONOMER, asnS, MetaCyc_GHY8_450_MONOMER, hisS, MetaCyc_GHY8_1102_MONOMER, pheT, pheS, MetaCyc_GHY8_1302_MONOMER, MetaCyc_GHY8_1303_MONOMER, argS, MetaCyc_GHY8_347_MONOMER, cysS, SMON_RS05055, MetaCyc_GHY8_663_MONOMER, glyS, glyQ, MetaCyc_GHY8_1125_MONOMER, MetaCyc_GHY8_1126_MONOMER, aspS, MetaCyc_GHY8_1101_MONOMER, serS, MetaCyc_GHY8_22_MONOMER, metG, MetaCyc_GHY8_1018_MONOMER, SMON_RS01185, MetaCyc_GHY8_244_MONOMER, alaS, MetaCyc_GHY8_432_MONOMER, lysS, MetaCyc_GHY8_1068_MONOMER, leuS, MetaCyc_GHY8_363_MONOMER, thrS, MetaCyc_GHY8_406_MONOMER, trpS, MetaCyc_GHY8_419_MONOMER, tyrS, MetaCyc_GHY8_738_MONOMER, SMON_RS01660, MetaCyc_GHY8_339_MONOMER, gatC, gatA, gatB, MetaCyc_GHY8_381_MONOMER, MetaCyc_GHY8_383_MONOMER